One subsystem of ModelinRefCondition_pgp161_c (bgoli/cbmpy-dev), a genome-scale metabolic model of an organism or community that the file does not name: 10 reactions.
The model file names no subsystems; reactions are grouped by the subsystem or pathway that their identifiers have in BiGG, VMH, KEGG or MetaCyc, so a group may be only a fragment of its pathway.

1. UDP-6-sulfo-6-deoxyglucose sulfohydrolase, EC 3.13.1.1
   H+ + UDPglucose + Sulfite => H2O + UDP-6-sulfoquinovose  (cytosol)

2. sulfoquinovosyltransferase  (n-C18_2)
   H2O + 1,2-Diacyl-sn-glycerol (dioctadec-9-12-dienoyl, n-C18_2) + UDP-6-sulfoquinovose => H+ + UDP + Sulfoquinovosyldiacylglycerol (n-C18_2)  (cytosol)

3. sulfoquinovosyltransferase  (n-C18_0)
   H2O + 1,2-Diacyl-sn-glycerol (dioctadecanoyl, n-C18_0) + UDP-6-sulfoquinovose => H+ + UDP + Sulfoquinovosyldiacylglycerol (n-C18_0)  (cytosol)

4. sulfoquinovosyltransferase  (n-C18_1)
   H2O + 1,2-Diacyl-sn-glycerol (dioctadec-9-enoyl, n-C18_1) + UDP-6-sulfoquinovose => H+ + UDP + Sulfoquinovosyldiacylglycerol (n-C18_1)  (cytosol)

5. sulfoquinovosyltransferase  (n-C18_4)
   H2O + 1,2-Diacyl-sn-glycerol (dioctadec-6-9-12-15-tetraenoyl, n-C18_4) + UDP-6-sulfoquinovose => H+ + UDP + Sulfoquinovosyldiacylglycerol (n-C18_4)  (cytosol)

6. sulfoquinovosyltransferase  (n-C18_3)
   H2O + 1,2-Diacyl-sn-glycerol (dioctadec-9-12-15-trienoyl, n-C18_3) + UDP-6-sulfoquinovose => H+ + UDP + Sulfoquinovosyldiacylglycerol (n-C18_3)  (cytosol)

7. sulfoquinovosyltransferase  (n-C16_1)
   H2O + 1,2-Diacyl-sn-glycerol (dihexadec-9-enoyl, n-C16_1) + UDP-6-sulfoquinovose => H+ + UDP + Sulfoquinovosyldiacylglycerol (n-C16_1)  (cytosol)

8. sulfoquinovosyltransferase  (n-C16_0)
   H2O + 1,2-Diacyl-sn-glycerol (dihexadecanoyl, n-C16_0) + UDP-6-sulfoquinovose => H+ + UDP + Sulfoquinovosyldiacylglycerol (n-C16_0)  (cytosol)

9. sulfoquinovosyltransferase  (n-C18_1)
   H2O + 1,2-Diacyl-sn-glycerol (dioctadec-11-enoyl, n-C18_1) + UDP-6-sulfoquinovose => H+ + UDP + Sulfoquinovosyldiacylglycerol (n-C18_1)  (cytosol)

10. sulfoquinovosyltransferase  (n-C18_3)
   H2O + 1,2-Diacyl-sn-glycerol (dioctadec-6-9-12-trienoyl, n-C18_3) + UDP-6-sulfoquinovose => H+ + UDP + Sulfoquinovosyldiacylglycerol (n-C18_3)  (cytosol)

Subsystem: Sulfolipid Biosynthesis